acetate conversion to acetyl-CoA in an organism or community that the file does not name
Subsystem of Cecum.out.p_ctg.gfa.seq.fa.len.circular.fa.085 (ParkinsonLab/ChickenGIT_modeling), a genome-scale metabolic model of an organism or community that the file does not name. It holds 3 reactions.

1. Acetate:CoA ligase (AMP-forming), EC 6.2.1.1
   ATP + CoA + Acetate → PPi + H+ + AMP + Acetyl-CoA  (cytosol)

2. ATP:acetate adenylyltransferase, EC 6.2.1.1
   ATP + Acetate → PPi + Acetyl adenylate  (cytosol)

3. acetyl adenylate:CoA acetyltransferase, EC 6.2.1.1
   CoA + Acetyl adenylate → H+ + AMP + Acetyl-CoA  (cytosol)